Cardiolipin Biosynthesis CL(22:6(4Z,7Z,10Z,13Z,16Z,19Z)/18:2(9Z,12Z)/22:6(4Z,7Z,10Z,13Z,16Z,19Z)/22:6(4Z,7Z,10Z,13Z,16Z,19Z)) (SMP0030211, PW031089)

Organism: Homo sapiens
Category: Metabolic

Description:
Cardiolipin (CL) is an important component of the inner mitochondrial membrane where it constitutes about 20% of the total lipid composition. It is essential for the optimal function of numerous enzymes that are involved in mitochondrial energy metabolism. (Wikipedia) Cardiolipin biosynthesis occurs mainly in the mitochondria, but there also exists an alternative synthesis route for CDP-diacylglycerol that takes place in the endoplasmic reticulum. This second route may supplement this pathway. All membrane-localized enzymes are coloured dark green in the image. First, dihydroxyacetone phosphate (or glycerone phosphate) from glycolysis is used by the cytosolic enzyme glycerol-3-phosphate dehydrogenase [NAD(+)] to synthesize sn-glycerol 3-phosphate. Second, the mitochondrial outer membrane enzyme glycerol-3-phosphate acyltransferase esterifies an acyl-group to the sn-1 position of sn-glycerol 3-phosphate to form 1-acyl-sn-glycerol 3-phosphate (lysophosphatidic acid or LPA). Third, the enzyme 1-acyl-sn-glycerol-3-phosphate acyltransferase converts LPA into phosphatidic acid (PA or 1,2-diacyl-sn-glycerol 3-phosphate) by esterifying an acyl-group to the sn-2 position of the glycerol backbone. PA is then transferred to the inner mitochondrial membrane to continue cardiolipin synthesis. Fourth, magnesium-dependent phosphatidate cytidylyltransferase catalyzes the conversion of PA into CDP-diacylglycerol. Fifth, CDP-diacylglycerol--glycerol-3-phosphate 3-phosphatidyltransferase synthesizes phosphatidylglycerophosphate (PGP). Sixth, phosphatidylglycerophosphatase and protein-tyrosine phosphatase dephosphorylates PGP to form phosphatidylglycerol (PG). Last, cardiolipin synthase catalyzes the synthesis of cardiolipin by transferring a phosphatidyl group from a second CDP-diacylglycerol to PG. It requires a divalent metal cation cofactor.

Proteins:
Phosphatidate cytidylyltransferase 2 (CDS2, O95674); Cardiolipin synthase (CRLS1, Q9UJA2); CDP-diacylglycerol--glycerol-3-phosphate 3-phosphatidyltransferase, mitochondrial (PGS1, Q32NB8); Glycerol-3-phosphate acyltransferase 1, mitochondrial (GPAM, Q9HCL2); Glycerol-3-phosphate dehydrogenase [NAD(+)], cytoplasmic (GPD1, P21695); Phosphatidylglycerophosphatase and protein-tyrosine phosphatase 1 (PTPMT1, Q8WUK0); 1-acyl-sn-glycerol-3-phosphate acyltransferase epsilon (AGPAT5, Q9NUQ2)

Metabolites:
CDP-DG(22:6(4Z,7Z,10Z,13Z,16Z,19Z)/18:2(9Z,12Z)); CDP-DG(22:6(4Z,7Z,10Z,13Z,16Z,19Z)/22:6(4Z,7Z,10Z,13Z,16Z,19Z)); CL(22:6(4Z,7Z,10Z,13Z,16Z,19Z)/18:2(9Z,12Z)/22:6(4Z,7Z,10Z,13Z,16Z,19Z)/22:6(4Z,7Z,10Z,13Z,16Z,19Z)); Coenzyme A; Cytidine monophosphate; Cytidine triphosphate; Dihydroxyacetone phosphate; Docosahexaenoyl-CoA; Glycerol 3-phosphate; Hydrogen Ion; LPA(22:6(4Z,7Z,10Z,13Z,16Z,19Z)/0:0); Linoleoyl-CoA; NAD; NADH; PA(22:6(4Z,7Z,10Z,13Z,16Z,19Z)/18:2(9Z,12Z)); PG(22:6(4Z,7Z,10Z,13Z,16Z,19Z)/18:2(9Z,12Z)); PGP(22:6(4Z,7Z,10Z,13Z,16Z,19Z)/18:2(9Z,12Z)); Phosphate; Pyrophosphate; Water

Steps:
1. NADH + Dihydroxyacetone phosphate + Hydrogen Ion => NAD + Glycerol 3-phosphate; catalysed by Glycerol-3-phosphate dehydrogenase [NAD(+)], cytoplasmic (GPD1)
2. Docosahexaenoyl-CoA + Glycerol 3-phosphate => Coenzyme A + LPA(22:6(4Z,7Z,10Z,13Z,16Z,19Z)/0:0); catalysed by Glycerol-3-phosphate acyltransferase 1, mitochondrial (GPAM)
3. Linoleoyl-CoA + LPA(22:6(4Z,7Z,10Z,13Z,16Z,19Z)/0:0) => Coenzyme A + PA(22:6(4Z,7Z,10Z,13Z,16Z,19Z)/18:2(9Z,12Z)); catalysed by 1-acyl-sn-glycerol-3-phosphate acyltransferase epsilon (AGPAT5)
4. Cytidine triphosphate + PA(22:6(4Z,7Z,10Z,13Z,16Z,19Z)/18:2(9Z,12Z)) => CDP-DG(22:6(4Z,7Z,10Z,13Z,16Z,19Z)/18:2(9Z,12Z)) + Pyrophosphate; catalysed by Phosphatidate cytidylyltransferase 2 (CDS2); EC 2.7.7.41
5. CDP-DG(22:6(4Z,7Z,10Z,13Z,16Z,19Z)/18:2(9Z,12Z)) + Glycerol 3-phosphate => Cytidine monophosphate + PGP(22:6(4Z,7Z,10Z,13Z,16Z,19Z)/18:2(9Z,12Z)); catalysed by CDP-diacylglycerol--glycerol-3-phosphate 3-phosphatidyltransferase, mitochondrial (PGS1); EC 2.7.8.5
6. Water + PGP(22:6(4Z,7Z,10Z,13Z,16Z,19Z)/18:2(9Z,12Z)) => Phosphate + PG(22:6(4Z,7Z,10Z,13Z,16Z,19Z)/18:2(9Z,12Z)); catalysed by Phosphatidylglycerophosphatase and protein-tyrosine phosphatase 1 (PTPMT1)
7. PG(22:6(4Z,7Z,10Z,13Z,16Z,19Z)/18:2(9Z,12Z)) + CDP-DG(22:6(4Z,7Z,10Z,13Z,16Z,19Z)/22:6(4Z,7Z,10Z,13Z,16Z,19Z)) => CL(22:6(4Z,7Z,10Z,13Z,16Z,19Z)/18:2(9Z,12Z)/22:6(4Z,7Z,10Z,13Z,16Z,19Z)/22:6(4Z,7Z,10Z,13Z,16Z,19Z)) + Cytidine monophosphate; catalysed by Cardiolipin synthase (CRLS1)

Linked pathways:
Glycolysis via Dihydroxyacetone phosphate

References:
PMID 16678169, PMID 21173190, PMID 22409430, PMID 18238778, PMID 16460752, PMID 24549054, PMID 7772607, PMID 14702039, PMID 17974005